Generated from BioCyc Pathway/Genome Database (SystemsBioinformatics/pub-data): PWY-6519, BIOTIN-BIOSYNTHESIS-PWY
Organism: Pseudomonas putida KT2440
11 reactions and 13 genes.

1. BioC (RXN-11475), EC 2.1.1.197
   a malonyl-[acp] + S-adenosyl-L-methionine → a malonyl-[acp] methyl ester + S-adenosyl-L-homocysteine  (CCO-CYTOSOL)
   Genes: PP_0365
   Note: BIOCYC: RXN-11475

2. 3-oxo-glutaryl-[acp] methyl ester synthase (RXN-11474), EC 2.3.1.41, 2.3.1.179
   a malonyl-[acp] methyl ester + a malonyl-[acp] + H+ → a 3-oxoglutaryl-[acp] methyl ester + CO2 + a soluble [acyl-carrier protein]  (CCO-CYTOSOL)
   Genes: (PP_1916) or (PP_3303) or (PP_4175)
   Note: BIOCYC: RXN-11474

3. 3-oxo-glutaryl-[acp] methyl ester reductase (RXN-11476), EC 1.1.1.100
   a 3-oxoglutaryl-[acp] methyl ester + NADPH + H+ → a (3R)-3-hydroxyglutaryl-[acp] methyl ester + NADP+  (CCO-CYTOSOL)
   Genes: (PP_1914) or (PP_2783) or (PP_2503) or (PP_2175) or (PP_0581)
   Note: BIOCYC: RXN-11476

4. RXN-11477, EC 4.2.1.59
   a (3R)-3-hydroxyglutaryl-[acp] methyl ester → an enoylglutaryl-[acp] methyl ester + H2O  (CCO-CYTOSOL)
   Genes: (PP_1602) or (PP_4174)
   Note: BIOCYC: RXN-11477

5. RXN-11478, EC 1.3.1.9
   an enoylglutaryl-[acp] methyl ester + NADH + H+ → a glutaryl-[acp] methyl ester + NAD+  (CCO-CYTOSOL)
   Note: BIOCYC: RXN-11478

6. RXN-11479, EC 2.3.1.41, 2.3.1.179
   a glutaryl-[acp] methyl ester + a malonyl-[acp] + H+ → a 3-oxopimeloyl-[acp] methyl ester + CO2 + a soluble [acyl-carrier protein]  (CCO-CYTOSOL)
   Genes: (PP_1916) or (PP_3303) or (PP_4175)
   Note: BIOCYC: RXN-11479

7. 3-oxo-pimeloyl-[acp] methyl ester reductase (RXN-11480), EC 1.1.1.100
   a 3-oxopimeloyl-[acp] methyl ester + NADPH + H+ → a (3R)-3-hydroxypimeloyl-[acp] methyl ester + NADP+  (CCO-CYTOSOL)
   Genes: (PP_1914) or (PP_2783) or (PP_2503) or (PP_2175) or (PP_0581)
   Note: BIOCYC: RXN-11480

8. RXN-11481, EC 4.2.1.59
   a (3R)-3-hydroxypimeloyl-[acp] methyl ester → an enoylpimeloyl-[acp] methyl ester + H2O  (CCO-CYTOSOL)
   Genes: (PP_1602) or (PP_4174)
   Note: BIOCYC: RXN-11481

9. RXN-11482, EC 1.3.1.9
   an enoylpimeloyl-[acp] methyl ester + NADH + H+ → a pimeloyl-[acp] methyl ester + NAD+  (CCO-CYTOSOL)
   Note: BIOCYC: RXN-11482

10. BioH (RXN-11483), EC 3.1.1.85
   a pimeloyl-[acp] methyl ester + H2O → a pimeloyl-[acp] + methanol + H+  (CCO-CYTOSOL)
   Genes: PP_0364
   Note: BIOCYC: RXN-11483

11. RXN-11484, EC 2.3.1.47
   a pimeloyl-[acp] + L-alanine + H+ → 8-amino-7-oxononanoate + CO2 + a soluble [acyl-carrier protein]  (CCO-CYTOSOL)
   Genes: PP_0363
   Note: BIOCYC: RXN-11484